Quorum sensing - Bacillus sp. 1NLA3E
KEGG pathway baci02024
Organism: Bacillus sp. 1NLA3E (Prokaryotes > Bacteria > Bacilli > Bacillus)
The steps and any description are KEGG's general ones. This genome's genes are matched to them by orthology.
Class: Cellular Processes > Cellular community - prokaryotes

Interactions and regulation (reference wiring, genes placed by orthology):
* B1NLA3E_17805 [luxS] is linked to R-THMF (relation type not given).
* B1NLA3E_21615 [spo0F] activates B1NLA3E_15410 [spo0A] by phosphorylation.

Genes:
* B1NLA3E_17805: S-ribosylhomocysteinase [K07173; EC 4.4.1.21]
* hfq (B1NLA3E_06890): RNA-binding protein Hfq [K03666]
* B1NLA3E_13005: anthranilate synthase component I [K01657; EC 4.1.3.27]
* B1NLA3E_13000: glutamine amidotransferase of anthranilate synthase [K01658; EC 4.1.3.27]
* B1NLA3E_19935: glycosyl transferase family protein [K12990; EC 2.4.1.-]
* B1NLA3E_19940: rhamnosyltransferase [K12990; EC 2.4.1.-]
* B1NLA3E_05475: phenazine biosynthesis protein [K06998; EC 5.3.3.17]
* B1NLA3E_03260: hypothetical protein [K02055]
* B1NLA3E_03270: ABC-type spermidine/putrescine transport system, permease component II [K02053]
* B1NLA3E_03265: spermidine/putrescine ABC transporter permease I [K02054]
* B1NLA3E_03275: SfuC [K02052]
* B1NLA3E_03540: extracellular ligand-binding receptor [K01999]
* B1NLA3E_04185: putative leucine ABC transporter substrate-binding protein [K01999]
* B1NLA3E_08020: branched-chain amino acid ABC transporter substrate binding protein [K01999]
* B1NLA3E_21980: branched-chain amino acid ABC transporter substrate-binding protein [K01999]
* B1NLA3E_03545: ABC transporter [K01997]
* B1NLA3E_04200: branched-chain amino acid ABC transporter permease [K01997]
* B1NLA3E_08025: branched-chain amino acid ABC transporter permease [K01997]
* B1NLA3E_03550: ABC transporter [K01998]
* B1NLA3E_04205: putative leucine ABC transporter permease [K01998]
* B1NLA3E_08030: branched-chain amino acid ABC transporter permease [K01998]
* B1NLA3E_03555: ABC transporter [K01995]
* B1NLA3E_04190: branched-chain amino acid ABC transporter ATP-binding protein [K01995]
* B1NLA3E_08035: branched-chain amino acid ABC transporter ATP-binding protein [K01995]
* B1NLA3E_03560: ABC transporter [K01996]
* B1NLA3E_04195: branched-chain amino acid ABC transporter ATP-binding protein [K01996]
* B1NLA3E_08040: putative branched-chain amino acid ABC transporter ATP-binding protein [K01996]
* B1NLA3E_19830: hypothetical protein [K20276]
* B1NLA3E_04030: long-chain-fatty-acid--CoA ligase [K01897; EC 6.2.1.3]
* B1NLA3E_17005: acyl-CoA synthetase [K01897; EC 6.2.1.3]
* B1NLA3E_08115: GTP cyclohydrolase II [K01497; EC 3.5.4.25]
* B1NLA3E_12915: GTP cyclohydrolase II [K01497; EC 3.5.4.25]
* B1NLA3E_12910: riboflavin biosynthesis protein ribD [K11752; EC 3.5.4.26, 1.1.1.193]
* B1NLA3E_04780: ABC transporter substrate-binding protein [K15580]
* B1NLA3E_19950: ABC transporter substrate-binding protein [K15580]
* B1NLA3E_04785: oligopeptide ABC transporter permease [K15581]
* B1NLA3E_04790: ABC transporter [K15582]
* B1NLA3E_04795: oligopeptide/dipeptide ABC transporter ATPase [K15583]
* B1NLA3E_04800: oligopeptide ABC transporter ATPase [K10823]
* B1NLA3E_03915: dipeptide/oligopeptide ABC transporter substrate-binding protein [K02035]
* B1NLA3E_03920: Dipeptide ABC superfamily ATP binding cassette transporter, membrane protein [K02033]
* B1NLA3E_14595: ABC transporter permease [K02033]
* B1NLA3E_03925: binding-protein-dependent transporters inner membrane component [K02034]
* B1NLA3E_14590: ABC transporter permease [K02034]
* B1NLA3E_03905: oligopeptide/dipeptide ABC transporter ATPase [K02031]
* B1NLA3E_03910: oligopeptide ABC transporter ATP-binding protein [K02032]
* B1NLA3E_12885: 60 kDa inner membrane insertion protein [K03217]
* B1NLA3E_22280: OxaA-like protein precursor [K03217]
* B1NLA3E_18050: response regulator containing a CheY-like receiver domain and an HTH DNA-binding domain [K07691]
* B1NLA3E_04145: ComK family protein [K02250]
* B1NLA3E_08165: competence transcription factor [K02250]
* B1NLA3E_16525: bifunctional preprotein translocase subunit SecD/SecF [K12257]
* secE (B1NLA3E_00460): preprotein translocase subunit SecE [K03073]
* secG (B1NLA3E_19245): preprotein translocase subunit SecG [K03075]
* secY (B1NLA3E_00640): preprotein translocase subunit SecY [K03076]
* yajC (B1NLA3E_16550): preprotein translocase subunit YajC [K03210]
* B1NLA3E_19740: preprotein translocase subunit SecA [K03070; EC 7.4.2.8]
* B1NLA3E_06435: signal recognition particle-docking protein FtsY [K03110]
* B1NLA3E_06470: signal recognition particle protein [K03106; EC 3.6.5.4]
* B1NLA3E_19895: response regulator DegU [K07692]
* B1NLA3E_21615: two-component response regulator [K02490]
* B1NLA3E_16625: sporulation initiation phosphotransferase
* B1NLA3E_15410: response regulator receiver protein [K07699]
